Glycerophospholipid metabolism in Anaplasma phagocytophilum str. HZ
Subsystem of 212042.8 (emmamglass/PATHGENN), a genome-scale metabolic model of Anaplasma phagocytophilum str. HZ. It holds 10 reactions and 7 genes.
The model file names no subsystems; reactions are grouped by the subsystem or pathway that their identifiers have in BiGG, VMH, KEGG or MetaCyc, so a group may be only a fragment of its pathway.
Gene identifiers with a prefix, such as aph:APH_0544, appear to be sequence matches in KEGG and can belong to other species.

reaction | equation | compartment | EC | gene rule | PMID
Phsophatidyl-L-serine carboxy-lyase | ps_BS + H+ <=> Phosphatidylethanolamine + CO2 | cytosol | 4.1.1.65 | aph:APH_0544 or lbj:LBJ_1632 | -
CTP:phosphatidate cytidyltransferase | CTP + 1,2-diacyl-sn-glycerol 3-phosphate <=> PPi + CDP-diacylglycerol | cytosol | 2.7.7.41 | aph:APH_0113 | -
Cdp-Diacylglycerol:Phosphatidylglycerol 3-Phosphatidyltransferase | CDP-diacylglycerol + Phosphatidylglycerol <=> Cardiolipin + CMP + H+ | cytosol | 2.7.8.- | aph:APH_1206 | -
Sn-Glycerol-1-Phosphate:Nad 2-Oxidoreductase | DL-Glyceryl 1-phosphate + NAD <=> NADH + H+ + Glycerone-phosphate | cytosol | 1.1.1.261 | aph:APH_1193 | -
Sn-Glycerol-1-Phosphate:Nadp 2-Oxidoreductase | NADP + DL-Glyceryl 1-phosphate <=> NADPH + H+ + Glycerone-phosphate | cytosol | 1.1.1.261 | aph:APH_1193 | -
1.1.1.8-RXN | NAD + Glycerol-3-phosphate <=> NADH + H+ + Glycerone-phosphate | cytosol | 1.1.1.8, 1.1.1.94 | aph:APH_0198 | -
Glycerol-3-Phosphate Dehydrogenase (Nad(P)+)-(Nadp) | NADP + Glycerol-3-phosphate <=> NADPH + H+ + Glycerone-phosphate | cytosol | 1.1.1.94 | aph:APH_0198 | -
Phosphatidylglycerophosphate phosphohydrolase | Phosphatidylglycerophosphate + H2O <=> Phosphate + Phosphatidylglycerol | cytosol | 3.1.3.27 | aph:APH_0974 | -
2,3-bis-(O-phytanyl)-sn-glycerol 1-phosphate:acceptor oxidoreductase | A + (2S)-2,3-bis{[(3R,7R,11R)-3,7,11,15-tetramethylhexadecyl]oxy}propyl phosphate <=> 2,3-Bis-O-(geranylgeranyl)glycerol 1-phosphate + AH2 | cytosol | 1.3.99.34 | - | -
S-Adenosyl-L-Methionine:Phosphatidyl-N-Methylethanolamine N-Methyltransferase | S-Adenosyl-L-methionine + Phosphatidyl-N-methylethanolamine <=> S-Adenosyl-homocysteine + H+ + Phosphatidyl-N-dimethylethanolamine | cytosol | 2.1.1.71 | - | -